Lipids in an organism or community that the file does not name
Subsystem of SRR9206214.asm1 (Gibbons-Lab/2021_microbiome_course_data), a genome-scale metabolic model of an organism or community that the file does not name. It holds 6 reactions and 8 genes.
The model file names no subsystems; reactions are grouped by the subsystem or pathway that their identifiers have in BiGG, VMH, KEGG or MetaCyc, so a group may be only a fragment of its pathway.

1. Acyl CoA dehydrogenase  decanoyl CoA, EC 1.3.99.3
   Decanoyl CoA + NAD+ <-> Trans-Dec-2-enoyl-CoA + H+ + NADH  (cytosol)
   Genes: k141_9_9
   MetaNetX MNXR95312

2. Acyl CoA dehydrogenase  dodecanoyl CoA
   Dodecanoyl CoA n C120CoA + NAD+ <-> H+ + NADH + Trans Dodec 2 enoyl CoA  (cytosol)
   Genes: k141_9_9
   MetaNetX MNXR95314

3. 3 hydroxyacyl CoA dehydratase  3 hydroxydodecanoyl CoA, EC 4.2.1.17, 4.2.1.74
   (S)-3-Hydroxydodecanoyl-CoA <-> H2O + Trans Dodec 2 enoyl CoA  (cytosol)
   Genes: k141_84_214
   Rhea 31075, 31076; KEGG R04170; MetaNetX MNXR97890

4. Acyl-CoA dehydrogenase (hexadecanoyl-CoA)
   NAD+ + Palmitoyl-CoA (n-C16:0CoA) <-> H+ + Trans-Hexadec-2-enoyl-CoA + NADH  (cytosol)
   Genes: k141_9_9
   Rhea 46072, 46073; MetaNetX MNXR95316

5. 3 hydroxyacyl CoA dehydratase  3 hydroxybutanoyl CoA, EC 4.2.1.150, 4.2.1.17, 4.2.1.55
   S 3 Hydroxybutyryl CoA <-> Crotonoyl-CoA + H2O  (cytosol)
   Genes: k141_84_214
   Rhea 26558, 26559; KEGG R03026; MetaNetX MNXR97883

6. B-ketoacyl synthetase (n-C14:0), EC 2.3.1.41
   Acetyl-CoA + 17 H+ + 6 Malonyl CoA + 12 NADPH -> 6 CO2 + 7 CoA + 5 H2O + 12 NADP+ + Tetradecanoate (n-C14:0)  (cytosol)
   Genes: (k141_13_171 and k141_46_275 and k141_49_379 and k141_62_26) or (k141_13_171 and k141_26_161 and k141_33_87 and k141_46_275 and k141_49_379)
   MetaNetX MNXR100917